L-homoserine biosynthesis in an organism or community that the file does not name
Subsystem of bin_019 (David-Lee86/min-com-choc), a genome-scale metabolic model of an organism or community that the file does not name. It holds 3 reactions and 6 genes.

1. L-Aspartate-4-semialdehyde:NADP+ oxidoreductase (phosphorylating) (ASPARTATE-SEMIALDEHYDE-DEHYDROGENASE-RXN)
   L-aspartate 4-semialdehyde + phosphate + NADP+ <-> L-aspartyl-4-phosphate + NADPH + H+  (cytosol)
   Genes: (bin_019_contig21_112379_113386_+) or (bin_019_contig12_47109_48218_+)

2. ATP:L-aspartate 4-phosphotransferase (ASPARTATEKIN-RXN)
   L-aspartate + ATP -> L-aspartyl-4-phosphate + ADP  (cytosol)
   Genes: (bin_019_contig16_102619_105051_+) or (bin_019_contig5_521_1351_-) or (bin_019_contig26_20666_22021_-) or (bin_019_contig5_1438_2955_-)

3. L-Homoserine:NAD+ oxidoreductase (HOMOSERDEHYDROG-RXN)
   L-aspartate 4-semialdehyde + NAD(P)H + H+ -> L-homoserine + NAD(P)+  (cytosol)
   Genes: (bin_019_contig16_102619_105051_+) or (bin_019_contig5_521_1351_-) or (bin_019_contig5_1438_2955_-)

Genes: bin_019_contig21_112379_113386_+, bin_019_contig12_47109_48218_+, bin_019_contig16_102619_105051_+, bin_019_contig5_521_1351_-, bin_019_contig26_20666_22021_-, bin_019_contig5_1438_2955_-